Metabolic pathways - Natator depressus (flatback sea turtle) (part 5 of 11)
KEGG pathway nds01100
Organism: Natator depressus (flatback sea turtle) (Eukaryotes > Animals > Reptiles > Testudines)
The steps and any description are KEGG's general ones. This genome's genes are matched to them by orthology.
Only part of this genome's gene assignments is listed here.

[Photorespiration (module M00532, partly present)]
7. L-Serine + Glyoxylate <=> Hydroxypyruvate + Glycine (R00588, EC 2.6.1.45). Catalysed by alanine-glyoxylate transaminase / serine-glyoxylate transaminase / serine-pyruvate transaminase: AGXT.
8. Hydroxypyruvate <=> D-Glycerate. D-Glycerate + NAD+ <=> Hydroxypyruvate + NADH + H+ (R01388, EC 1.1.1.81). Catalysed by glyoxylate/hydroxypyruvate reductase: GRHPR (141987801), 141987803. Alternatively: D-Glycerate + NADP+ <=> Hydroxypyruvate + NADPH + H+ (R01392, EC 1.1.1.79, 1.1.1.81). Catalysed by glyoxylate/hydroxypyruvate reductase: GRHPR, 141987803.
9. D-Glycerate <=> 3-Phospho-D-glycerate. Reaction R01514.
10. From the product of step 7: Glycine <=> Ammonia. Glycine + Tetrahydrofolate + NAD+ <=> 5,10-Methylenetetrahydrofolate + Ammonia + CO2 + NADH + H+ (R01221, EC 1.4.1.27). Catalysed by dihydrolipoyl dehydrogenase: DLD; glycine cleavage system T protein (aminomethyltransferase): AMT (141990780); glycine cleavage system H protein: GCSH (141996637).

[Tetrahydrofolate biosynthesis, GTP => THF (module M00126, partly present)]
1. GTP <=> Formamidopyrimidine nucleoside triphosphate. Reaction R00428 (141985353, GCH1), as in step 1 of module M00842.
2. Formamidopyrimidine nucleoside triphosphate <=> 2,5-Diaminopyrimidine nucleoside triphosphate. Reaction R05046 (141985353, GCH1), as in step 2 of module M00842.
3. 2,5-Diaminopyrimidine nucleoside triphosphate <=> 2,5-Diamino-6-(5'-triphosphoryl-3',4'-trihydroxy-2'-oxopentyl)-amino-4-oxopyrimidine. Reaction R05048 (141985353, GCH1), as in step 3 of module M00842.
4. 2,5-Diamino-6-(5'-triphosphoryl-3',4'-trihydroxy-2'-oxopentyl)-amino-4-oxopyrimidine <=> 7,8-Dihydroneopterin 3'-triphosphate. Reaction R04639 (141985353, GCH1), as in step 4 of module M00842.
5. 7,8-Dihydroneopterin 3'-triphosphate <=> Dihydroneopterin phosphate. Reaction R04638.
6. Dihydroneopterin phosphate <=> 7,8-Dihydroneopterin. Reaction R04621.
- Alternative to steps 5-6: 7,8-Dihydroneopterin 3'-triphosphate <=> 7,8-Dihydroneopterin. 7,8-Dihydroneopterin 3'-triphosphate + 3 H2O <=> 7,8-Dihydroneopterin + 3 Orthophosphate (R04620, EC 3.1.3.1). Catalysed by alkaline phosphatase: 141993773.
7. 7,8-Dihydroneopterin <=> 6-(Hydroxymethyl)-7,8-dihydropterin. Reaction R03504.
8. 6-(Hydroxymethyl)-7,8-dihydropterin <=> 6-Hydroxymethyl-7,8-dihydropterin diphosphate. Reaction R03503.
9. From the product of step 7: 6-(Hydroxymethyl)-7,8-dihydropterin <=> Dihydropteroate. Reaction R03066.
10. From the product of step 8: 6-Hydroxymethyl-7,8-dihydropterin diphosphate <=> Dihydropteroate. Reaction R03067.
11. Dihydropteroate <=> Dihydrofolate. ATP + Dihydropteroate + L-Glutamate <=> ADP + Orthophosphate + Dihydrofolate (R02237, EC 6.3.2.17). Catalysed by folylpolyglutamate synthase: FPGS (141999938).
12. Dihydrofolate <=> Tetrahydrofolate. Tetrahydrofolate + NAD+ <=> Dihydrofolate + NADH + H+ (R00936, EC 1.5.1.3). Catalysed by dihydrofolate reductase: DHFR (141987447). Alternatively: Tetrahydrofolate + NADP+ <=> Dihydrofolate + NADPH + H+ (R00939, EC 1.5.1.3). Catalysed by dihydrofolate reductase: DHFR.

[Methionine salvage pathway (module M00034, partly present)]
1. L-Methionine <=> S-Adenosyl-L-methionine. Reaction R00177 (MAT2A, MAT1A, MAT2B), as in step 1 of module M00035.
2. S-Adenosyl-L-methionine <=> S-Adenosylmethioninamine. S-Adenosyl-L-methionine + H+ <=> S-Adenosylmethioninamine + CO2 (R00178, EC 4.1.1.50). Catalysed by S-adenosylmethionine decarboxylase: AMD1 (141983945).
3. S-Adenosylmethioninamine <=> 5'-Methylthioadenosine. Reaction R01920.
4. 5'-Methylthioadenosine <=> 5-Methylthio-D-ribose. Reaction R01401.
5. 5-Methylthio-D-ribose <=> S-Methyl-5-thio-D-ribose 1-phosphate. Reaction R04143.
- Alternative to steps 4-5: 5'-Methylthioadenosine <=> S-Methyl-5-thio-D-ribose 1-phosphate. 5'-Methylthioadenosine + Orthophosphate <=> Adenine + S-Methyl-5-thio-D-ribose 1-phosphate (R01402, EC 2.4.2.28). Catalysed by 5'-methylthioadenosine phosphorylase: MTAP (141987753).
6. S-Methyl-5-thio-D-ribose 1-phosphate <=> S-Methyl-5-thio-D-ribulose 1-phosphate (R04420, EC 5.3.1.23). Catalysed by methylthioribose-1-phosphate isomerase: MRI1 (141974878).
7. S-Methyl-5-thio-D-ribulose 1-phosphate <=> 2,3-Diketo-5-methylthiopentyl-1-phosphate. S-Methyl-5-thio-D-ribulose 1-phosphate <=> 2,3-Diketo-5-methylthiopentyl-1-phosphate + H2O (R07392, EC 4.2.1.109). Catalysed by methylthioribulose-1-phosphate dehydratase: APIP (141989039).
8. 2,3-Diketo-5-methylthiopentyl-1-phosphate <=> 2-Hydroxy-3-keto-5-methylthiopentenyl-1-phosphate. Reaction R07393.
9. 2-Hydroxy-3-keto-5-methylthiopentenyl-1-phosphate <=> 1,2-Dihydroxy-5-(methylthio)pent-1-en-3-one. Reaction R07394.
- Alternative to steps 8-9: 2,3-Diketo-5-methylthiopentyl-1-phosphate <=> 1,2-Dihydroxy-5-(methylthio)pent-1-en-3-one. 2,3-Diketo-5-methylthiopentyl-1-phosphate + H2O <=> 1,2-Dihydroxy-5-(methylthio)pent-1-en-3-one + Orthophosphate (R07395, EC 3.1.3.77). Catalysed by enolase-phosphatase E1: ENOPH1 (141986219).
10. 1,2-Dihydroxy-5-(methylthio)pent-1-en-3-one <=> 4-Methylthio-2-oxobutanoic acid. 1,2-Dihydroxy-5-(methylthio)pent-1-en-3-one + Oxygen <=> 4-Methylthio-2-oxobutanoic acid + Formate (R07364, EC 1.13.11.54). Catalysed by 1,2-dihydroxy-3-keto-5-methylthiopentene dioxygenase: ADI1 (141984611).
11. 4-Methylthio-2-oxobutanoic acid <=> L-Methionine. 4-Methylthio-2-oxobutanoic acid + L-Glutamate <=> L-Methionine + 2-Oxoglutarate (R07396, EC 2.6.1.5). Catalysed by tyrosine aminotransferase: TAT (141996924).

[GPI-anchor biosynthesis, core oligosaccharide (module M00065, partly present)]
1. 1-Phosphatidyl-D-myo-inositol <=> (GlcNAc)1 (Ino-P)1. UDP-N-acetyl-D-glucosamine + 1-Phosphatidyl-D-myo-inositol <=> UDP + G00143 (R05916, EC 2.4.1.198). Catalysed by phosphatidylinositol N-acetylglucosaminyltransferase subunit A: PIGA (141995820); phosphatidylinositol N-acetylglucosaminyltransferase subunit H: PIGH (141989144); phosphatidylinositol N-acetylglucosaminyltransferase subunit C: PIGC (141992165); phosphatidylinositol N-acetylglucosaminyltransferase subunit Q: PIGQ (141995020); phosphatidylinositol N-acetylglucosaminyltransferase subunit P: PIGP (141983382); dolichol phosphate-mannose biosynthesis regulatory protein: DPM2 (141999692); phosphatidylinositol N-acetylglucosaminyltransferase subunit Y: PIGY (141986265).
2. (GlcNAc)1 (Ino-P)1 <=> (GlcN)1 (Ino-P)1. G00143 + H2O <=> G00144 + Acetate (R05917, EC 3.5.1.89). Catalysed by N-acetylglucosaminylphosphatidylinositol deacetylase: PIGL (142000200).
3. (GlcN)1 (Ino-P)1 <=> (GlcN)1 (Ino(acyl)-P)1. Reaction R05918.
4. (GlcN)1 (Ino(acyl)-P)1 <=> (GlcN)1 (Ino(acyl)-P)1 (Man)1. Dolichyl phosphate D-mannose + G00145 <=> Dolichyl phosphate + G00146 (R05919, EC 2.4.1.-). Catalysed by GPI mannosyltransferase 1 subunit M: PIGM (141984113); GPI mannosyltransferase 1 subunit X: PIGX (141993716).
5. (GlcN)1 (Ino(acyl)-P)1 (Man)1 <=> (GlcN)1 (Ino(acyl)-P)1 (Man)2. G00146 + Dolichyl phosphate D-mannose <=> G13128 + Dolichyl phosphate (R12350, EC 2.4.1.-). Catalysed by GPI mannosyltransferase 2: PIGV (141974614).
6. (GlcN)1 (Ino(acyl)-P)1 (Man)2 <=> (GlcN)1 (Ino(acyl)-P)1 (Man)2 (EtN)1 (P)1. G13128 + Phosphatidylethanolamine <=> G00148 + 1,2-Diacyl-sn-glycerol (R12351, EC 2.7.-.-). Catalysed by GPI ethanolamine phosphate transferase 1: PIGN (141982684).
7. (GlcN)1 (Ino(acyl)-P)1 (Man)2 (EtN)1 (P)1 <=> (GlcN)1 (Ino(acyl)-P)1 (Man)3 (EtN)1 (P)1. Dolichyl phosphate D-mannose + G00148 <=> Dolichyl phosphate + G00149 (R05922, EC 2.4.1.-). Catalysed by GPI mannosyltransferase 3: PIGB (141995242).
8. (GlcN)1 (Ino(acyl)-P)1 (Man)3 (EtN)1 (P)1 <=> (GlcN)1 (Ino(acyl)-P)1 (Man)3 (EtN)2 (P)2. Phosphatidylethanolamine + G00149 <=> 1,2-Diacyl-sn-glycerol + G13044 (R08107, EC 2.7.-.-). Catalysed by GPI ethanolamine phosphate transferase 2/3 subunit F: PIGF (141985355).
9. (GlcN)1 (Ino(acyl)-P)1 (Man)3 (EtN)2 (P)2 <=> (GlcN)1 (Ino(acyl)-P)1 (Man)3 (EtN)3 (P)3. Phosphatidylethanolamine + G13044 <=> 1,2-Diacyl-sn-glycerol + G13152 (R12702, EC 2.7.-.-). Catalysed by GPI ethanolamine phosphate transferase 2/3 subunit F: PIGF; ethanolamine phosphate transferase 2 subunit G: PIGG (141987827).

[Heme biosynthesis, plants and bacteria, glutamate => heme (module M00121, partly present)]
1. L-Glutamate <=> L-Glutamyl-tRNA(Glu). tRNA(Glu) + L-Glutamate + ATP <=> L-Glutamyl-tRNA(Glu) + Diphosphate + AMP (R05578, EC 6.1.1.17). Catalysed by glutamyl-tRNA synthetase: EARS2 (141994329); bifunctional glutamyl/prolyl-tRNA synthetase: EPRS1 (141985273).
2. L-Glutamyl-tRNA(Glu) <=> (S)-4-Amino-5-oxopentanoate. Reaction R04109.
3. (S)-4-Amino-5-oxopentanoate <=> 5-Aminolevulinate. Reaction R02272.
4. 5-Aminolevulinate <=> Porphobilinogen. 2 5-Aminolevulinate <=> Porphobilinogen + 2 H2O (R00036, EC 4.2.1.24). Catalysed by porphobilinogen synthase: ALAD (141999789).
5. Porphobilinogen <=> Hydroxymethylbilane. Reaction R00084.
6. Hydroxymethylbilane <=> Uroporphyrinogen III. Hydroxymethylbilane <=> Uroporphyrinogen III + H2O (R03165, EC 4.2.1.75). Catalysed by uroporphyrinogen-III synthase: UROS (141991104).
7. Uroporphyrinogen III <=> Coproporphyrinogen III. Uroporphyrinogen III <=> Coproporphyrinogen III + 4 CO2 (R03197, EC 4.1.1.37). Catalysed by uroporphyrinogen decarboxylase: UROD (141992987).
8. Coproporphyrinogen III <=> Protoporphyrinogen IX. Coproporphyrinogen III + Oxygen <=> Protoporphyrinogen IX + 2 CO2 + 2 H2O (R03220, EC 1.3.3.3). Catalysed by coproporphyrinogen III oxidase: CPOX (141999790).
9. Protoporphyrinogen IX <=> Protoporphyrin. Protoporphyrinogen IX + 3 Oxygen <=> Protoporphyrin + 3 Hydrogen peroxide (R03222, EC 1.3.3.4). Catalysed by protoporphyrinogen/coproporphyrinogen III oxidase: PPOX (141977462).
10. Protoporphyrin <=> Heme. Protoporphyrin + Fe2+ <=> Heme + 2 H+ (R00310, EC 4.98.1.1). Catalysed by protoporphyrin/coproporphyrin ferrochelatase: FECH (141987231).

[Adenine ribonucleotide degradation, AMP => Urate (module M00958, partly present)]
1. AMP <=> IMP. AMP + H2O <=> IMP + Ammonia (R00181, EC 3.5.4.6). Catalysed by AMP deaminase: AMPD2 (141975799), AMPD1 (141975808), AMPD3 (141988919).
2. IMP <=> Inosine. IMP + H2O <=> Inosine + Orthophosphate (R01126, EC 3.1.3.5). Catalysed by 5'-nucleotidase: NT5C1A (141974705), NT5C1B (141984470), 141987934, 141988830, NT5C2 (141991202), NT5M (141994767), NT5C (141998941); 5'-nucleotidase: NT5E (141984733).
3. From the substrate of step 1: AMP <=> Adenosine. AMP + H2O <=> Adenosine + Orthophosphate (R00183, EC 3.1.3.5). Catalysed by 5'-nucleotidase: NT5C1A, NT5C1B, 141987934, 141988830, NT5C2, NT5M, NT5C; 5'-nucleotidase: NT5E.
4. Adenosine <=> Inosine. Reaction R01560.
5. Inosine <=> Hypoxanthine. Reaction R01863.
6. Hypoxanthine <=> Xanthine. Hypoxanthine + NAD+ + H2O <=> Xanthine + NADH + H+ (R01768, EC 1.17.1.4). Catalysed by xanthine dehydrogenase/oxidase: XDH (141985233). Alternatively: Hypoxanthine + Oxygen + H2O <=> Xanthine + Hydrogen peroxide (R01769, EC 1.17.3.2). Catalysed by xanthine dehydrogenase/oxidase: XDH.
7. Xanthine <=> Urate. Xanthine + NAD+ + H2O <=> Urate + NADH + H+ (R02103, EC 1.17.1.4). Catalysed by xanthine dehydrogenase/oxidase: XDH. Alternatively: Xanthine + H2O + Oxygen <=> Urate + Hydrogen peroxide (R02107, EC 1.17.3.2). Catalysed by xanthine dehydrogenase/oxidase: XDH.

[De novo pyrimidine biosynthesis, glutamine (+ PRPP) => UMP (module M00051, partly present)]
1. L-Glutamine <=> Carbamoyl phosphate. 2 ATP + L-Glutamine + HCO3- + H2O <=> 2 ADP + Orthophosphate + L-Glutamate + Carbamoyl phosphate (R00575, EC 6.3.5.5). Catalysed by carbamoyl-phosphate synthase / aspartate carbamoyltransferase / dihydroorotase: CAD (141984319).
2. Carbamoyl phosphate <=> N-Carbamoyl-L-aspartate. Carbamoyl phosphate + L-Aspartate <=> Orthophosphate + N-Carbamoyl-L-aspartate (R01397, EC 2.1.3.2). Catalysed by carbamoyl-phosphate synthase / aspartate carbamoyltransferase / dihydroorotase: CAD.
3. N-Carbamoyl-L-aspartate <=> (S)-Dihydroorotate. (S)-Dihydroorotate + H2O <=> N-Carbamoyl-L-aspartate (R01993, EC 3.5.2.3). Catalysed by carbamoyl-phosphate synthase / aspartate carbamoyltransferase / dihydroorotase: CAD.
4. (S)-Dihydroorotate <=> Orotate. (S)-Dihydroorotate + Quinone <=> Orotate + Hydroquinone (R01868, EC 1.3.5.2). Catalysed by dihydroorotate dehydrogenase: DHODH (141996733).
5. Orotate + 5-Phospho-alpha-D-ribose 1-diphosphate <=> Orotidine 5'-phosphate. Orotidine 5'-phosphate + Diphosphate <=> Orotate + 5-Phospho-alpha-D-ribose 1-diphosphate (R01870, EC 2.4.2.10). Catalysed by uridine monophosphate synthetase: UMPS (141995778).
6. Orotidine 5'-phosphate <=> UMP. Orotidine 5'-phosphate <=> UMP + CO2 (R00965, EC 4.1.1.23). Catalysed by uridine monophosphate synthetase: UMPS.

[Malonate semialdehyde pathway, propanoyl-CoA => acetyl-CoA (module M00013, partly present)]
1. Propanoyl-CoA <=> Propenoyl-CoA. Electron-transferring flavoprotein + Propanoyl-CoA <=> Reduced electron-transferring flavoprotein + Propenoyl-CoA (R04432, EC 1.3.8.1). Catalysed by butyryl-CoA dehydrogenase: ACADS. Alternatively: Propanoyl-CoA + Oxygen <=> Propenoyl-CoA + Hydrogen peroxide (R12356, EC 1.3.3.6). Catalysed by acyl-CoA oxidase: ACOX3, ACOX1.
2. Propenoyl-CoA <=> 3-Hydroxypropionyl-CoA. 3-Hydroxypropionyl-CoA <=> Propenoyl-CoA + H2O (R03045, EC 4.2.1.17). Catalysed by enoyl-CoA hydratase: ECHS1; enoyl-CoA hydratase / 3-hydroxyacyl-CoA dehydrogenase / 3,2-trans-enoyl-CoA isomerase: EHHADH; enoyl-CoA hydratase / long-chain 3-hydroxyacyl-CoA dehydrogenase: HADHA.
3. 3-Hydroxypropionyl-CoA <=> 3-Hydroxypropanoate. 3-Hydroxypropanoate + CoA <=> 3-Hydroxypropionyl-CoA + H2O (R03158, EC 3.1.2.4). Catalysed by 3-hydroxyisobutyryl-CoA hydrolase: HIBCH (141996069).
4. 3-Hydroxypropanoate <=> 3-Oxopropanoate. Reaction R01608.
5. 3-Oxopropanoate <=> Acetyl-CoA. 3-Oxopropanoate + CoA + NAD+ <=> Acetyl-CoA + CO2 + NADH + H+ (R00705, EC 1.2.1.18, 1.2.1.27). Catalysed by malonate-semialdehyde dehydrogenase (acetylating) / methylmalonate-semialdehyde dehydrogenase: ALDH6A1 (141989358). Alternatively: 3-Oxopropanoate + CoA + NADP+ <=> Acetyl-CoA + CO2 + NADPH + H+ (R00706, EC 1.2.1.18). Catalysed by malonate-semialdehyde dehydrogenase (acetylating) / methylmalonate-semialdehyde dehydrogenase: ALDH6A1.

[Tyrosine degradation, tyrosine => homogentisate (module M00044, partly present)]
1. L-Tyrosine <=> 3-(4-Hydroxyphenyl)pyruvate. L-Tyrosine + 2-Oxoglutarate <=> 3-(4-Hydroxyphenyl)pyruvate + L-Glutamate (R00734, EC 2.6.1.1, 2.6.1.5). Catalysed by tyrosine aminotransferase: TAT; aspartate aminotransferase, cytoplasmic: GOT1L1 (141978053), GOT1 (141991260); aspartate aminotransferase, mitochondrial: GOT2 (141996400). Alternatively: L-Tyrosine + H2O + Oxygen <=> 3-(4-Hydroxyphenyl)pyruvate + Ammonia + Hydrogen peroxide (R00729, EC 1.4.3.2). Catalysed by L-amino-acid oxidase: 141998710, 141998873.
2. 3-(4-Hydroxyphenyl)pyruvate <=> Homogentisate. Reaction R02521.
3. Homogentisate <=> 4-Maleylacetoacetate. Homogentisate + Oxygen <=> 4-Maleylacetoacetate (R02519, EC 1.13.11.5). Catalysed by homogentisate 1,2-dioxygenase: HGD (142000414).
4. 4-Maleylacetoacetate <=> 4-Fumarylacetoacetate (R03181, EC 5.2.1.2). Catalysed by maleylacetoacetate isomerase: GSTZ1 (141989402).
5. 4-Fumarylacetoacetate <=> Acetoacetate + Fumarate. Acetoacetate + Fumarate <=> 4-Fumarylacetoacetate + H2O (R01364, EC 3.7.1.2). Catalysed by fumarylacetoacetase: FAH (141995326).

[Heme biosynthesis, bacteria, glutamyl-tRNA => coproporphyrin III => heme (module M00926, partly present)]
1. L-Glutamyl-tRNA(Glu) <=> (S)-4-Amino-5-oxopentanoate. Reaction R04109.
2. (S)-4-Amino-5-oxopentanoate <=> 5-Aminolevulinate. Reaction R02272.
3. 5-Aminolevulinate <=> Porphobilinogen. Reaction R00036 (ALAD), as in step 4 of module M00121.
4. Porphobilinogen <=> Hydroxymethylbilane. Reaction R00084.
5. Hydroxymethylbilane <=> Uroporphyrinogen III. Reaction R03165 (UROS), as in step 6 of module M00121.
6. Uroporphyrinogen III <=> Coproporphyrinogen III. Reaction R03197 (UROD), as in step 7 of module M00121.
7. Coproporphyrinogen III <=> Coproporphyrin III. Coproporphyrinogen III + 3 Oxygen <=> Coproporphyrin III + 3 Hydrogen peroxide (R04178, EC 1.3.3.15). Catalysed by protoporphyrinogen/coproporphyrinogen III oxidase: PPOX.
8. Coproporphyrin III <=> Fe-coproporphyrin III. Fe-coproporphyrin III + 2 H+ <=> Coproporphyrin III + Fe2+ (R11329, EC 4.99.1.9). Catalysed by protoporphyrin/coproporphyrin ferrochelatase: FECH.
9. Fe-coproporphyrin III <=> Heme. Reaction R11522.

[Guanine ribonucleotide biosynthesis, IMP => GDP,GTP (module M00050, partly present)]
1. IMP <=> Xanthosine 5'-phosphate. Reaction R01130.
2. Xanthosine 5'-phosphate <=> GMP. ATP + Xanthosine 5'-phosphate + Ammonia <=> AMP + Diphosphate + GMP (R01230, EC 6.3.5.2). Catalysed by GMP synthase (glutamine-hydrolysing): GMPS (141993896). Alternatively: ATP + Xanthosine 5'-phosphate + L-Glutamine + H2O <=> AMP + Diphosphate + GMP + L-Glutamate (R01231, EC 6.3.5.2). Catalysed by GMP synthase (glutamine-hydrolysing): GMPS.
3. GMP <=> GDP. ATP + GMP <=> ADP + GDP (R00332, EC 2.7.4.8). Catalysed by guanylate kinase: GUK1 (141983361).
4. GDP <=> GTP. ATP + GDP <=> ADP + GTP (R00330, EC 2.7.4.6). Catalysed by nucleoside-diphosphate kinase: NME6, NME4, NME3, 141997977, NME1, NME7.

[Inositol phosphate metabolism, Ins(1,3,4,5)P4 => Ins(1,3,4)P3 => myo-inositol (module M00131, partly present)]
1. 1D-myo-Inositol 1,3,4,5-tetrakisphosphate <=> 1D-myo-Inositol 1,3,4-trisphosphate. 1D-myo-Inositol 1,3,4,5-tetrakisphosphate + H2O <=> 1D-myo-Inositol 1,3,4-trisphosphate + Orthophosphate (R03430, EC 3.1.3.56). Catalysed by inositol polyphosphate 5-phosphatase INPP5J/K: INPP5J (141999357), INPP5K (142000178).
2. 1D-myo-Inositol 1,3,4-trisphosphate <=> D-myo-Inositol 3,4-bisphosphate. 1D-myo-Inositol 1,3,4-trisphosphate + H2O <=> D-myo-Inositol 3,4-bisphosphate + Orthophosphate (R03427, EC 3.1.3.57). Catalysed by inositol polyphosphate 1-phosphatase: 141975016.
3. D-myo-Inositol 3,4-bisphosphate <=> 1D-myo-Inositol 3-phosphate. D-myo-Inositol 3,4-bisphosphate + H2O <=> 1D-myo-Inositol 3-phosphate + Orthophosphate (R04372, EC 3.1.3.66). Catalysed by inositol polyphosphate-4-phosphatase: INPP4B (141986435), INPP4A (141994830).
4. 1D-myo-Inositol 3-phosphate <=> myo-Inositol. 1D-myo-Inositol 3-phosphate + H2O <=> myo-Inositol + Orthophosphate (R01187, EC 3.1.3.25). Catalysed by myo-inositol-1(or 4)-monophosphatase: IMPA1 (141982266), IMPA2 (141982502).

[O-glycan biosynthesis, mucin type core (module M00056, partly present)]
1. [Protein]-L-serine + UDP-N-acetyl-D-galactosamine <=> Tn antigen. Reaction R05907.
2. Tn antigen <=> Thomsen-Friedenreich antigen. UDP-D-galactose + Tn antigen <=> UDP + Thomsen-Friedenreich antigen (R05908, EC 2.4.1.122). Catalysed by glycoprotein-N-acetylgalactosamine 3-beta-galactosyltransferase: 141974980, 141975107.
3. Thomsen-Friedenreich antigen <=> (Gal)1 (GalNAc)1 (GlcNAc)1 (Ser/Thr)1. UDP-N-acetyl-D-glucosamine + Thomsen-Friedenreich antigen <=> UDP + G00025 (R05912, EC 2.4.1.102). Catalysed by beta-1,3-galactosyl-O-glycosyl-glycoprotein beta-1,6-N-acetylglucosaminyltransferase: GCNT1 (141988237); N-acetylglucosaminyltransferase 3, mucin type: GCNT3 (141994516); beta-1,6-N-acetylglucosaminyltransferase 4: GCNT4 (141987409).
4. From the product of step 1: Tn antigen <=> (GalNAc)1 (GlcNAc)1 (Ser/Thr)1. Reaction R05909.
5. (GalNAc)1 (GlcNAc)1 (Ser/Thr)1 <=> (GalNAc)1 (GlcNAc)2 (Ser/Thr)1. UDP-N-acetyl-D-glucosamine + G00028 <=> UDP + G00029 (R05915, EC 2.4.1.148). Catalysed by N-acetylglucosaminyltransferase 3, mucin type: GCNT3.
6. From the product of step 1: Tn antigen <=> (GalNAc)1 (GlcNAc)1 (Ser/Thr)1. UDP-N-acetyl-D-glucosamine + Tn antigen <=> UDP + G00031 (R05910, EC 2.4.1.102). Catalysed by beta-1,3-galactosyl-O-glycosyl-glycoprotein beta-1,6-N-acetylglucosaminyltransferase: GCNT1.

[Purine degradation, xanthine => urea (module M00546, partly present)]
1. Xanthine <=> Urate. Reaction R02103 (XDH), as in step 7 of module M00958. Alternatively: Reaction R02107 (XDH), as in step 7 of module M00958.
2. Urate <=> 5-Hydroxyisourate. Reaction R02106 or R09514.
3. 5-Hydroxyisourate <=> 5-Hydroxy-2-oxo-4-ureido-2,5-dihydro-1H-imidazole-5-carboxylate. Reaction R06601.
4. 5-Hydroxy-2-oxo-4-ureido-2,5-dihydro-1H-imidazole-5-carboxylate <=> (S)-Allantoin. Reaction R06604.
5. (S)-Allantoin <=> Allantoate. (S)-Allantoin + H2O <=> Allantoate (R02425, EC 3.5.2.5). Catalysed by allantoinase: 141994140.
6. Allantoate <=> Urea. Allantoate + H2O <=> (S)-Ureidoglycolate + Urea (R02422, EC 3.5.3.4). Catalysed by allantoicase: ALLC (141983822).

[Lipoic acid biosynthesis, plants and bacteria, octanoyl-ACP => dihydrolipoyl-E2/H (module M00881, partly present)]
1. Octanoyl-[acp] <=> [Lipoyl-carrier protein E2]-N6-octanoyl-L-lysine. Octanoyl-[acp] + Lipoyl-carrier protein E2 <=> [Lipoyl-carrier protein E2]-N6-octanoyl-L-lysine + Acyl-carrier protein (R12427, EC 2.3.1.181). Catalysed by lipoyltransferase 1: LIPT1.
2. [Lipoyl-carrier protein E2]-N6-octanoyl-L-lysine <=> Enzyme N6-(dihydrolipoyl)lysine. [Lipoyl-carrier protein E2]-N6-octanoyl-L-lysine + [Fe-S] cluster scaffold protein carrying a [4Fe-4S]2+ cluster + 2 S-Adenosyl-L-methionine + 2 Reduced [2Fe-2S] ferredoxin + 8 H+ <=> Enzyme N6-(dihydrolipoyl)lysine + [Fe-S] cluster scaffold protein + 2 Hydrogen sulfide + 4 Fe2+ + 2 L-Methionine + 2 5'-Deoxyadenosine + 2 Oxidized [2Fe-2S] ferredoxin (R12423, EC 2.8.1.8). Catalysed by lipoyl synthase: LIAS.
3. From the substrate of step 1: Octanoyl-[acp] <=> [Glycine cleavage system H]-N6-octanoyl-L-lysine. Reaction R12428 (LIPT2), as in step 1 of module M00883.
4. [Glycine cleavage system H]-N6-octanoyl-L-lysine <=> Dihydrolipoylprotein. Reaction R12424 (LIAS), as in step 2 of module M00883.

[Betaine degradation, bacteria, betaine => pyruvate (module M00975, partly present)]
1. Betaine <=> N,N-Dimethylglycine. Reaction R13016.
2. N,N-Dimethylglycine <=> Sarcosine. Reaction R01565 (DMGDH), as in step 2 of module M00974.
3. Sarcosine <=> Glycine. Sarcosine + H2O + Oxygen <=> Glycine + Formaldehyde + Hydrogen peroxide (R00610, EC 1.5.3.1). Catalysed by sarcosine oxidase / L-pipecolate oxidase: PIPOX (142000441).
4. Glycine <=> L-Serine. Reaction R00945 (SHMT2, SHMT1), as in step 6 of module M00532.
5. L-Serine <=> Pyruvate. L-Serine <=> Pyruvate + Ammonia (R00220, EC 4.3.1.19). Catalysed by threonine dehydratase: 141991597.

[Guanine ribonucleotide degradation, GMP => Urate (module M00959, partly present)]
1. GMP <=> Guanosine. GMP + H2O <=> Guanosine + Orthophosphate (R01227, EC 3.1.3.5). Catalysed by 5'-nucleotidase: NT5C1A, NT5C1B, 141987934, 141988830, NT5C2, NT5M, NT5C; 5'-nucleotidase: NT5E.
2. Guanosine <=> Guanine. Reaction R02147.
3. Guanine <=> Xanthine. Guanine + H2O <=> Xanthine + Ammonia (R01676, EC 3.5.4.3). Catalysed by guanine deaminase: GDA (141987676).
4. Xanthine <=> Urate. Reaction R02103 (XDH), as in step 7 of module M00958. Alternatively: Reaction R02107 (XDH), as in step 7 of module M00958.

[Histidine degradation, histidine => N-formiminoglutamate => glutamate (module M00045, partly present)]
1. L-Histidine <=> Urocanate. L-Histidine <=> Urocanate + Ammonia (R01168, EC 4.3.1.3). Catalysed by histidine ammonia-lyase: HAL (141989200).
2. Urocanate <=> 4-Imidazolone-5-propanoate. 4-Imidazolone-5-propanoate <=> Urocanate + H2O (R02914, EC 4.2.1.49). Catalysed by urocanate hydratase: UROC1 (141990444).
3. 4-Imidazolone-5-propanoate <=> N-Formimino-L-glutamate. 4-Imidazolone-5-propanoate + H2O <=> N-Formimino-L-glutamate (R02288, EC 3.5.2.7). Catalysed by imidazolonepropionase: AMDHD1 (141980552).
4. N-Formimino-L-glutamate <=> N-Formyl-L-glutamate. Reaction R02286.
5. N-Formyl-L-glutamate <=> L-Glutamate. Reaction R00525.

[Glycine cleavage system (module M00621, partly present)]
1. Glycine + Lipoylprotein <=> [Protein]-S8-aminomethyldihydrolipoyllysine + CO2. Reaction R03425.
2. [Protein]-S8-aminomethyldihydrolipoyllysine + Tetrahydrofolate <=> Dihydrolipoylprotein + 5,10-Methylenetetrahydrofolate + Ammonia (R04125, EC 2.1.2.10). Catalysed by glycine cleavage system T protein (aminomethyltransferase): AMT.
3. Dihydrolipoylprotein <=> Lipoylprotein. Dihydrolipoylprotein + NAD+ <=> Lipoylprotein + NADH + H+ (R03815, EC 1.8.1.4). Catalysed by dihydrolipoyl dehydrogenase: DLD.
4. From the substrate of step 2: Glycine + Tetrahydrofolate <=> Ammonia + 5,10-Methylenetetrahydrofolate. Reaction R01221 (DLD, AMT, GCSH), as in step 10 of module M00532.

[Galactose degradation, Leloir pathway, galactose => alpha-D-glucose-1P (module M00632, partly present)]
1. D-Galactose <=> alpha-D-Galactose (R10619, EC 5.1.3.3). Catalysed by aldose 1-epimerase: GALM (141985586).
2. alpha-D-Galactose <=> alpha-D-Galactose 1-phosphate. ATP + alpha-D-Galactose <=> ADP + alpha-D-Galactose 1-phosphate (R01092, EC 2.7.1.6). Catalysed by galactokinase: GALK1 (141998312).
3. alpha-D-Galactose 1-phosphate + UDP-glucose <=> UDP-alpha-D-galactose + D-Glucose 1-phosphate. Reaction R00955.
4. UDP-alpha-D-galactose <=> UDP-glucose. UDP-glucose <=> UDP-alpha-D-galactose (R00291, EC 5.1.3.2). Catalysed by UDP-glucose 4-epimerase: GALE (141974672).

[C21-Steroid hormone biosynthesis, progesterone => corticosterone/aldosterone (module M00108, partly present)]
1. Progesterone <=> 11-Deoxycorticosterone. Progesterone + [Reduced NADPH---hemoprotein reductase] + Oxygen <=> 11-Deoxycorticosterone + [Oxidized NADPH---hemoprotein reductase] + H2O (R02213, EC 1.14.14.16). Catalysed by steroid 21-monooxygenase: CYP21A2.
2. 11-Deoxycorticosterone <=> Corticosterone. 11-Deoxycorticosterone + 2 Reduced ferredoxin + Oxygen + 2 H+ <=> Corticosterone + 2 Oxidized ferredoxin + H2O (R03851, EC 1.14.15.4). Catalysed by steroid 11beta-monooxygenase: 141981237.
3. Corticosterone <=> 18-Hydroxycorticosterone. Reaction R03262.
4. 18-Hydroxycorticosterone <=> Aldosterone. Reaction R03263.

[Serine biosynthesis, glycerate-3P => serine (module M00020, partly present)]
1. 3-Phospho-D-glycerate <=> 3-Phosphonooxypyruvate. Reaction R01513.
2. 3-Phosphonooxypyruvate <=> O-Phospho-L-serine. O-Phospho-L-serine + 2-Oxoglutarate <=> 3-Phosphonooxypyruvate + L-Glutamate (R04173, EC 2.6.1.52). Catalysed by phosphoserine aminotransferase: PSAT1 (141987658).
3. O-Phospho-L-serine <=> L-Serine. O-Phospho-L-serine + H2O <=> L-Serine + Orthophosphate (R00582, EC 3.1.3.3). Catalysed by phosphoserine phosphatase: PSPH (142000252).

[GABA biosynthesis, eukaryotes, putrescine => GABA (module M00135, partly present)]
1. Putrescine <=> N-Acetylputrescine. Reaction R01156.
2. N-Acetylputrescine <=> N4-Acetylaminobutanal. N-Acetylputrescine + H2O + Oxygen <=> N4-Acetylaminobutanal + Ammonia + Hydrogen peroxide (R04025, EC 1.4.3.4). Catalysed by monoamine oxidase: MAOA (141996855), 141996867.
3. N4-Acetylaminobutanal <=> 4-Acetamidobutanoate. N4-Acetylaminobutanal + NAD+ + H2O <=> 4-Acetamidobutanoate + NADH + H+ (R05050, EC 1.2.1.3). Catalysed by aldehyde dehydrogenase (NAD+): ALDH16A1 (141976676), ALDH2 (141999173), ALDH3A2 (142000448); aldehyde dehydrogenase family 9 member A1: ALDH9A1 (141992182); aldehyde dehydrogenase family 7 member A1: ALDH7A1.
4. 4-Acetamidobutanoate <=> 4-Aminobutanoate. Reaction R01987.

[Glycosaminoglycan biosynthesis, linkage tetrasaccharide (module M00057, partly present)]
1. [Protein]-L-serine <=> (Xyl)1 (Ser)1. UDP-D-xylose + [Protein]-L-serine <=> UDP + G00154 (R05925, EC 2.4.2.26). Catalysed by protein xylosyltransferase: XYLT1 (141994898), XYLT2 (141998678).
2. (Xyl)1 (Ser)1 <=> (Gal)1 (Xyl)1 (Ser)1. UDP-D-galactose + G00154 <=> UDP + G00155 (R05926, EC 2.4.1.133). Catalysed by xylosylprotein 4-beta-galactosyltransferase: B4GALT7 (141992700).
3. (Gal)1 (Xyl)1 (Ser)1 <=> (Gal)2 (Xyl)1 (Ser)1. Reaction R05927.
4. (Gal)2 (Xyl)1 (Ser)1 <=> (Gal)2 (GlcA)1 (Xyl)1 (Ser)1. Reaction R05928.

[Conjugated bile acid biosynthesis, cholate => taurocholate/glycocholate (module M00106, partly present)]
1. Cholic acid <=> Choloyl-CoA. Reaction R02794.
2. Choloyl-CoA <=> Taurocholate. Choloyl-CoA + Taurine <=> CoA + Taurocholate (R03720, EC 2.3.1.65). Catalysed by bile acid-CoA:amino acid N-acyltransferase: BAAT, 141988710.
3. From the product of step 1: Choloyl-CoA <=> Glycocholate. Choloyl-CoA + Glycine <=> CoA + Glycocholate (R03718, EC 2.3.1.65). Catalysed by bile acid-CoA:amino acid N-acyltransferase: BAAT, 141988710.

[Propanoyl-CoA metabolism, propanoyl-CoA => succinyl-CoA (module M00741, partly present)]
1. Propanoyl-CoA <=> (S)-Methylmalonyl-CoA. ATP + Propanoyl-CoA + HCO3- <=> ADP + Orthophosphate + (S)-Methylmalonyl-CoA (R01859, EC 6.4.1.3). Catalysed by propionyl-CoA carboxylase alpha subunit: PCCA (141993514); propionyl-CoA carboxylase beta subunit: PCCB (141994070).
2. (S)-Methylmalonyl-CoA <=> (R)-Methylmalonyl-CoA. Reaction R02765.
3. (R)-Methylmalonyl-CoA <=> Succinyl-CoA (R00833, EC 5.4.99.2). Catalysed by methylmalonyl-CoA mutase: MMUT (141984416).

[Further reactions]
- Obtusifoliol <=> 4alpha-Methyl-5alpha-ergosta-8,14,24(28)-trien-3beta-ol. Obtusifoliol + 3 [Reduced NADPH---hemoprotein reductase] + 3 Oxygen <=> 4alpha-Methyl-5alpha-ergosta-8,14,24(28)-trien-3beta-ol + Formate + 3 [Oxidized NADPH---hemoprotein reductase] + 4 H2O (R05731, EC 1.14.14.154). Catalysed by sterol 14alpha-demethylase: CYP51A1.
- 4alpha-Methyl-5alpha-ergosta-8,14,24(28)-trien-3beta-ol <=> 4alpha-Methylfecosterol. 4alpha-Methyl-5alpha-ergosta-8,14,24(28)-trien-3beta-ol + NADPH + H+ <=> 4alpha-Methylfecosterol + NADP+ (R07483, EC 1.3.1.70). Catalysed by Delta14-sterol reductase: TM7SF2.
- 4alpha-Methylfecosterol <=> 24-Methylenelophenol (R07484, EC 5.3.3.5). Catalysed by cholestenol Delta-isomerase: EBP.
- Delta7-Avenasterol <=> 5-Dehydroavenasterol. Delta7-Avenasterol + 2 Ferrocytochrome b5 + Oxygen + 2 H+ <=> 5-Dehydroavenasterol + 2 Ferricytochrome b5 + 2 H2O (R07486, EC 1.14.19.20). Catalysed by Delta7-sterol 5-desaturase: SC5D.
- 5-Dehydroavenasterol <=> Isofucosterol (R07487, EC 1.3.1.21). Catalysed by 7-dehydrocholesterol reductase: DHCR7.
- Isofucosterol <=> beta-Sitosterol. Isofucosterol + NADPH + H+ <=> beta-Sitosterol + NADP+ (R07488, EC 1.3.1.-). Catalysed by Delta24-sterol reductase: DHCR24.
- Episterol <=> 5-Dehydroepisterol. Episterol + 2 Ferrocytochrome b5 + Oxygen + 2 H+ <=> 5-Dehydroepisterol + 2 Ferricytochrome b5 + 2 H2O (R07491, EC 1.14.19.20). Catalysed by Delta7-sterol 5-desaturase: SC5D.
- 5-Dehydroepisterol <=> 24-Methylenecholesterol (R07492, EC 1.3.1.21). Catalysed by 7-dehydrocholesterol reductase: DHCR7.
- 24-Methylenecholesterol <=> Campesterol. 24-Methylenecholesterol + NADPH + H+ <=> Campesterol + NADP+ (R07493, EC 1.3.1.-). Catalysed by Delta24-sterol reductase: DHCR24.
- (3S)-Citramalyl-CoA <=> Acetyl-CoA + Pyruvate (R00237, EC 4.1.3.25). Catalysed by (S)-citramalyl-CoA lyase: CLYBL (141993490).
- OPC8-CoA <=> trans-2-Enoyl-OPC8-CoA. OPC8-CoA + FAD <=> trans-2-Enoyl-OPC8-CoA + FADH2 (R07888, EC 1.3.3.6). Catalysed by acyl-CoA oxidase: ACOX3, ACOX1.
- 3-Oxo-OPC8-CoA <=> OPC6-CoA. OPC6-CoA + Acetyl-CoA <=> CoA + 3-Oxo-OPC8-CoA (R07891, EC 2.3.1.16). Catalysed by acetyl-CoA acyltransferase 1: ACAA1.
- OPC6-CoA <=> trans-2-Enoyl-OPC6-CoA. OPC6-CoA + FAD <=> trans-2-Enoyl-OPC6-CoA + FADH2 (R07892, EC 1.3.3.6). Catalysed by acyl-CoA oxidase: ACOX3, ACOX1.
